A KEGG organism pathway
Organism: Methanomethylophilus alvi (Prokaryotes > Archaea > Thermoplasmatota > Methanomethylophilus)
Genes are placed on KEGG's reference pathway by orthology. The organism may not use every step.

Reaction sequence 1
1. UMP <=> UDP. ATP + UMP <=> ADP + UDP (R00158, EC 2.7.4.22). Catalysed by uridylate kinase: MMALV_13920.
2. UDP <=> UTP. ATP + UDP <=> ADP + UTP (R00156, EC 2.7.4.6). Catalysed by nucleoside-diphosphate kinase: MMALV_01070.
3. UTP => CTP. ATP + UTP + Ammonia <=> ADP + Orthophosphate + CTP (R00571, EC 6.3.4.2). Catalysed by CTP synthase: MMALV_03230. Alternatively: ATP + UTP + L-Glutamine + H2O <=> ADP + Orthophosphate + CTP + L-Glutamate (R00573, EC 6.3.4.2). Catalysed by CTP synthase: MMALV_03230.
4. CTP <=> CDP. ATP + CDP <=> ADP + CTP (R00570, EC 2.7.4.6). Catalysed by nucleoside-diphosphate kinase: MMALV_01070.

Reaction sequence 2
1. IMP => N6-(1,2-Dicarboxyethyl)-AMP. GTP + IMP + L-Aspartate <=> GDP + Orthophosphate + N6-(1,2-Dicarboxyethyl)-AMP (R01135, EC 6.3.4.4). Catalysed by adenylosuccinate synthase: MMALV_10030.
2. N6-(1,2-Dicarboxyethyl)-AMP => AMP. N6-(1,2-Dicarboxyethyl)-AMP <=> Fumarate + AMP (R01083, EC 4.3.2.2). Catalysed by adenylosuccinate lyase: MMALV_07730.
3. AMP <=> ADP. ATP + AMP <=> 2 ADP (R00127, EC 2.7.4.3). Catalysed by adenylate kinase: MMALV_13800; adenylate kinase: MMALV_00610.
4. ADP <=> ATP. ATP + NDP <=> ADP + Nucleoside triphosphate (R00331, EC 2.7.4.6). Catalysed by nucleoside-diphosphate kinase: MMALV_01070.

Reaction sequence 3
1. ADP => dADP. dADP + Thioredoxin disulfide + H2O <=> Thioredoxin + ADP (R02017, EC 1.17.4.1). Catalysed by ribonucleoside-diphosphate reductase alpha chain: MMALV_09160.
2. dADP <=> dATP. ATP + dADP <=> ADP + dATP (R01137, EC 2.7.4.6). Catalysed by nucleoside-diphosphate kinase: MMALV_01070.
3. New starting compound: GDP => dGDP. dGDP + Thioredoxin disulfide + H2O <=> GDP + Thioredoxin (R02019, EC 1.17.4.1). Catalysed by ribonucleoside-diphosphate reductase alpha chain: MMALV_09160.
4. dGDP <=> dGTP. ATP + dGDP <=> ADP + dGTP (R01857, EC 2.7.4.6). Catalysed by nucleoside-diphosphate kinase: MMALV_01070.
5. New starting compound: CDP => dCDP. dCDP + Thioredoxin disulfide + H2O <=> Thioredoxin + CDP (R02024, EC 1.17.4.1). Catalysed by ribonucleoside-diphosphate reductase alpha chain: MMALV_09160.
6. dCDP <=> dCTP. ATP + dCDP <=> ADP + dCTP (R02326, EC 2.7.4.6). Catalysed by nucleoside-diphosphate kinase: MMALV_01070.
7. New starting compound: UDP <=> dUDP. dUDP + Thioredoxin disulfide + H2O <=> Thioredoxin + UDP (R02018, EC 1.17.4.1). Catalysed by ribonucleoside-diphosphate reductase alpha chain: MMALV_09160.
8. dUDP <=> dUTP. ATP + dUDP <=> ADP + dUTP (R02331, EC 2.7.4.6). Catalysed by nucleoside-diphosphate kinase: MMALV_01070.

Reaction sequence 4 (genes listed for only part of it)
1. UDP <=> dUDP. Reaction R02018 (MMALV_09160), as in step 7 of reaction sequence 3.
2. dUDP <=> dUTP. Reaction R02331 (MMALV_01070), as in step 8 of reaction sequence 3.
3. dUTP => dUMP. Reaction R02100. No gene is listed for this step.
4. dUMP => dTMP. 5,10-Methylenetetrahydrofolate + dUMP + NADPH + H+ <=> Tetrahydrofolate + dTMP + NADP+ (R06613, EC 2.1.1.148). Catalysed by thymidylate synthase (FAD): MMALV_16220.
5. dTMP => dTDP. ATP + dTMP <=> ADP + dTDP (R02094, EC 2.7.4.9). Catalysed by dTMP kinase: MMALV_01370, MMALV_05690.
6. dTDP <=> dTTP. ATP + dTDP <=> ADP + dTTP (R02093, EC 2.7.4.6). Catalysed by nucleoside-diphosphate kinase: MMALV_01070.

Reaction sequence 5 (genes listed for only part of it)
1. IMP => Xanthosine 5'-phosphate. Reaction R01130. No gene is listed for this step.
2. Xanthosine 5'-phosphate => GMP. ATP + Xanthosine 5'-phosphate + Ammonia <=> AMP + Diphosphate + GMP (R01230, EC 6.3.5.2). Catalysed by GMP synthase (glutamine-hydrolysing): MMALV_00370, MMALV_00390. Alternatively: ATP + Xanthosine 5'-phosphate + L-Glutamine + H2O <=> AMP + Diphosphate + GMP + L-Glutamate (R01231, EC 6.3.5.2). Catalysed by GMP synthase (glutamine-hydrolysing): MMALV_00370, MMALV_00390.
3. GMP <=> GDP. Reaction R00332. No gene is listed for this step.
4. GDP <=> GTP. ATP + GDP <=> ADP + GTP (R00330, EC 2.7.4.6). Catalysed by nucleoside-diphosphate kinase: MMALV_01070.

Further reactions
  Adenine <=> AMP. AMP + Diphosphate <=> Adenine + 5-Phospho-alpha-D-ribose 1-diphosphate (R00190, EC 2.4.2.7). Catalysed by adenine phosphoribosyltransferase: MMALV_02880, MMALV_16130.
  AMP => Adenine. AMP + Orthophosphate <=> Adenine + D-Ribose 1,5-bisphosphate (R10836, EC 2.4.2.57). Catalysed by AMP phosphorylase: MMALV_01880.
  UMP => Uracil. UMP + Orthophosphate <=> Uracil + D-Ribose 1,5-bisphosphate (R10838, EC 2.4.2.57). Catalysed by AMP phosphorylase: MMALV_01880.
  Cytidine => CMP. ATP + Cytidine <=> ADP + CMP (R00513, EC 2.7.1.213). Catalysed by nucleoside kinase: MMALV_00600.
  CMP => Cytosine. CMP + Orthophosphate <=> Cytosine + D-Ribose 1,5-bisphosphate (R10837, EC 2.4.2.57). Catalysed by AMP phosphorylase: MMALV_01880.
  dCMP => dUMP. dCMP + H2O <=> dUMP + Ammonia (R01663, EC 3.5.4.12). Catalysed by dCMP deaminase: dCMP deaminase (MMALV_00040).
  dUMP => dUDP. ATP + dUMP <=> ADP + dUDP (R02098, EC 2.7.4.9). Catalysed by dTMP kinase: MMALV_01370, MMALV_05690.
  dCTP => dUTP. dCTP + H2O <=> dUTP + Ammonia (R02325, EC 3.5.4.13). Catalysed by dCTP deaminase: MMALV_11680.
  Inosine <=> IMP. ATP + Inosine <=> ADP + IMP (R01131, EC 2.7.1.73). Catalysed by nucleoside kinase: MMALV_00600.
  ATP => ADP. ATP + H2O <=> ADP + Orthophosphate (R00086, EC 3.6.1.15). Catalysed by nucleoside-triphosphatase: MMALV_10000.
  Guanosine <=> GMP. ATP + Guanosine <=> ADP + GMP (R01228, EC 2.7.1.73). Catalysed by nucleoside kinase: MMALV_00600.
  XTP => Xanthosine 5'-phosphate. XTP + H2O <=> Xanthosine 5'-phosphate + Diphosphate (R02720, EC 3.6.1.66). Catalysed by XTP/dITP diphosphohydrolase: MMALV_14540.
  dIDP <=> dITP. ATP + dIDP <=> ADP + dITP (R03530, EC 2.7.4.6). Catalysed by nucleoside-diphosphate kinase: MMALV_01070.
  dITP => 2'-Deoxyinosine 5'-phosphate. dITP + H2O <=> 2'-Deoxyinosine 5'-phosphate + Diphosphate (R03531, EC 3.6.1.66). Catalysed by XTP/dITP diphosphohydrolase: MMALV_14540.
  IDP <=> ITP. ATP + IDP <=> ADP + ITP (R00722, EC 2.7.4.6). Catalysed by nucleoside-diphosphate kinase: MMALV_01070.
  dAMP <=> dADP. ATP + dAMP <=> ADP + dADP (R01547, EC 2.7.4.3). Catalysed by adenylate kinase: MMALV_13800; adenylate kinase: MMALV_00610.

The pathway described above: Nucleotide metabolism - Methanomethylophilus alvi
KEGG pathway max01232
Class: Pathway map

Modules complete in this genome
  Adenine ribonucleotide biosynthesis, IMP => ADP,ATP (M00049)
  Pyrimidine ribonucleotide biosynthesis, UMP => UDP/UTP,CDP/CTP (M00052)
